pyruvate fermentation to ethanol I in an organism or community that the file does not name
Subsystem of SRR22360817_bin.7 (ParkinsonLab/Chicken_microbiome), a genome-scale metabolic model of an organism or community that the file does not name. It holds 17 reactions and 3 genes.

1. Ethanol:NAD+ oxidoreductase (rxn00543_c0), EC 1.1.1.1
   NAD + Ethanol <=> H+ + NADH + Acetaldehyde  (cytosol)
   Genes: k141_199222_1696_560

2. Glycerol:NAD+ oxidoreductase (rxn00763_c0), EC 1.1.1.21, 1.1.1.139
   NAD + Glycerol <=> H+ + NADH + D-Glyceraldehyde  (cytosol)
   Genes: k141_10558_1129_149 or k141_199222_1696_560

3. Retinol:NAD+ oxidoreductase (rxn01530_c0), EC 1.1.1.1
   NAD + Retinol <=> H+ + NADH + Retinal  (cytosol)
   Genes: k141_199222_1696_560

4. Propane-1,3-diol:NAD+ 1-oxidoreductase (rxn01710_c0), EC 1.1.1.202
   H+ + NADH + Propanal <=> NAD + Optal  (cytosol)
   Genes: k141_199222_1696_572

5. Phenylethylalcohol:NAD+ oxidoreductase (rxn01902_c0), EC 1.1.1.1
   NAD + 2-phenylethanol <=> H+ + NADH + alpha-Tolualdehyde  (cytosol)
   Genes: k141_199222_1696_560

6. 4-Hydroxyphenylethanol:NAD+ oxidoreductase (rxn02996_c0), EC 1.1.1.1
   NAD + Tyrosol <=> H+ + NADH + 4-Hydroxyphenylacetaldehyde  (cytosol)
   Genes: k141_199222_1696_560

7. rxn03282 (rxn03282_c0), EC 1.1.1.1
   NAD + 5beta-Cholestane-3alpha,7alpha,26-triol <=> H+ + NADH + 3alpha,7alpha-Dihydroxy-5beta-cholestan-26-al  (cytosol)
   Genes: k141_199222_1696_560

8. 3,4-Dihydroxyphenylethyleneglycol:NAD+ oxidoreductase (rxn03333_c0), EC 1.1.1.1
   NAD + 3,4-Dihydroxyphenylethyleneglycol <=> H+ + NADH + 3,4-Dihydroxymandelaldehyde  (cytosol)
   Genes: k141_199222_1696_560

9. 3-Methylbutanol:NAD(P) oxidoreductase (rxn03955_c0), EC 1.1.1.1
   NAD + Isoamyl alcohol <=> H+ + NADH + 3-Methylbutanal  (cytosol)
   Genes: k141_199222_1696_560

10. 1-hydroxymethylnaphthalene:NAD+ oxidoreductase (rxn04726_c0), EC 1.1.1.1
   NAD + 1-Naphthalenemethanol <=> H+ + NADH + 1-Naphthaldehyde  (cytosol)
   Genes: k141_199222_1696_560

11. (2-naphthyl)methanol:NAD+ oxidoreductase (rxn04736_c0), EC 1.1.1.1
   NAD + (2-Naphthyl)methanol <=> H+ + NADH + 2-Naphthaldehyde  (cytosol)
   Genes: k141_199222_1696_560

12. Trichloroethanol:NAD+ oxidoreductase (rxn04908_c0), EC 1.1.1.1
   H+ + NADH + Chloral hydrate => H2O + NAD + Trichloroethanol  (cytosol)
   Genes: k141_199222_1696_560

13. alcophosphamide:NAD+ oxidoreductase (rxn11809_c0), EC 1.1.1.1
   H+ + NADH + Aldophosphamide <=> NAD + Alcophosphamide  (cytosol)
   Genes: k141_199222_1696_560

14. 2-phenyl-1,3-propanediol monocarbamate:NAD+ oxidoreductase (rxn11834_c0), EC 1.1.1.1
   NAD + 2-Phenyl-1,3-propanediol monocarbamate <=> H+ + NADH + 3-Carbamoyl-2-phenylpropionaldehyde  (cytosol)
   Genes: k141_199222_1696_560

15. 4-hydroxy-5-phenyltetrahydro-1,3-oxazin-2-one:NAD+ oxidoreductase (rxn11838_c0), EC 1.1.1.1
   NAD + 4-Hydroxy-5-phenyltetrahydro-1,3-oxazin-2-one <=> H+ + NADH + 5-Phenyl-1,3-oxazinane-2,4-dione  (cytosol)
   Genes: k141_199222_1696_560

16. trans-3-Chloro-2-propene-1-ol:NAD+ oxidoreductase (rxn14054_c0), EC 1.1.1.1
   NAD + trans-3-Chloro-2-propene-1-ol <=> H+ + NADH + 3-Chloroallyl aldehyde  (cytosol)
   Genes: k141_199222_1696_560

17. cis-3-Chloro-2-propene-1-ol:NAD+ oxidoreductase (rxn14089_c0), EC 1.1.1.1
   NAD + cis-3-Chloro-2-propene-1-ol <=> H+ + NADH + cis-3-Chloroallyl aldehyde  (cytosol)
   Genes: k141_199222_1696_560